A KEGG organism pathway
Organism: Streptococcus ilei I-G2 (Prokaryotes > Bacteria > Bacilli > Streptococcus)
The steps and any description are KEGG's general ones. This genome's genes are matched to them by orthology.

## Interactions and regulation (reference wiring, genes placed by orthology)
  N596_01770 [iscS]/N596_02255 [iscS] activates N596_01775 [thiI].

## Genes
  N596_01770: aminotransferase V [K04487; EC 2.8.1.7]
  N596_02255: cysteine desulfurase [K04487; EC 2.8.1.7]
  N596_07095: thiouridylase [K00566; EC 2.8.1.13]
  N596_01775: thiamine biosynthesis protein ThiI [K03151; EC 2.8.1.4]

Name of this pathway: Sulfur relay system - Streptococcus ilei I-G2
KEGG pathway sig04122
Class: Genetic Information Processing > Folding, sorting and degradation
